C5-Branched dibasic acid metabolism in Listeria monocytogenes FSL R2-561
Subsystem of Path2Models BMID000000142416, a genome-scale metabolic model of Listeria monocytogenes FSL R2-561. It holds 5 reactions and 7 genes.
The model assigns no subsystems; reactions are grouped by the KEGG pathway of their KEGG reaction, so a group may be only a fragment of its pathway. Arrows are two-way because the pipeline did not curate directions.

- H2O + citraconate(2-) <=> D-erythro-3-methylmalate(2-) in the intracellular. R03898 (EC 4.2.1.35), encoded by LMKG_00337 or LMKG_00338.
- NADH(2-) + CO(2) + 2-oxobutanoate <=> D-erythro-3-methylmalate(2-) + NAD(+) in the intracellular. (2R,3S)-3-methylmalate:NAD+ oxidoreductase (EC 1.1.1.85, 1.1.1.n5), encoded by LMKG_00339.
- H2O + citraconate(2-) <=> D-citramalate(2-) in the intracellular. (R)-2-Methylmalate hydro-lyase (EC 4.2.1.35), encoded by LMKG_00337 or LMKG_00338.
- H(+) + 2 pyruvate <=> CO(2) + 2-acetyllactate in the intracellular. pyruvate:pyruvate acetaldehydetransferase (decarboxylating) (EC 2.2.1.6, 4.1.3.18), encoded by LMKG_00320 or LMKG_00342 or LMKG_00343.
- H(+) + 2-acetyllactate <=> CO(2) + (R)-acetoin in the intracellular. 2-Acetolactate carboxy-lyase (EC 4.1.1.5), encoded by LMKG_00335.

Genes: LMKG_00337, LMKG_00338, LMKG_00339, LMKG_00320, LMKG_00342, LMKG_00343, LMKG_00335